One subsystem of SRR9274711.asm1 (Gibbons-Lab/2021_microbiome_course_data), a genome-scale metabolic model of an organism or community that the file does not name: 74 reactions and 1 gene.
The model file names no subsystems; reactions are grouped by the subsystem or pathway that their identifiers have in BiGG, VMH, KEGG or MetaCyc, so a group may be only a fragment of its pathway.

reaction | equation | compartment | EC | gene rule | PMID
3AMP transport via diffusion (extracellular to periplasm) | 3 AMP [extracellular space] <-> 3 AMP [periplasm] | several | - | - | -
3CMP transport via diffusion (extracellular to periplasm) | 3 CMP [extracellular space] <-> 3 CMP [periplasm] | several | - | - | -
3GMP transport via diffusion (extracellular to periplasm) | Guanosine 3 phosphate [extracellular space] <-> Guanosine 3 phosphate [periplasm] | several | - | - | -
3UMP transport via diffusion (extracellular to periplasm) | 3 UMP [extracellular space] <-> 3 UMP [periplasm] | several | - | - | -
LalaDgluMdapDala (pentapeptide) transport via diffusion (extracellular to periplasm) | L-alanine-D-glutamate-meso-2,6-diaminoheptanedioate-D-alanine [extracellular space] <-> L-alanine-D-glutamate-meso-2,6-diaminoheptanedioate-D-alanine [periplasm] | several | - | - | -
4-aminobutyrate transport via diffusion (extracellular to periplasm) | 4-Aminobutanoate [extracellular space] <-> 4-Aminobutanoate [periplasm] | several | - | - | -
N-Acetyl-D-glucosamine transport via diffusion (extracellular to periplasm) | N-Acetyl-D-glucosamine [extracellular space] <-> N-Acetyl-D-glucosamine [periplasm] | several | - | - | -
Adenine transport via diffusion (extracellular to periplasm) | Adenine [extracellular space] <-> Adenine [periplasm] | several | - | - | -
AEP transport via diffusion extracellular to periplasm | 2-Aminoethylphosphonate [extracellular space] <-> 2-Aminoethylphosphonate [periplasm] | several | - | - | -
L-alanine transport via diffusion (extracellular to periplasm) | L-Alanine [extracellular space] <-> L-Alanine [periplasm] | several | - | - | -
AMP transport via diffusion (extracellular to periplasm) | AMP [extracellular space] <-> AMP [periplasm] | several | - | - | -
GlcNAc-anhMurNAc transport via diffusion (extracellular to periplasm) | N-Acetyl-D-glucosamine(anhydrous)N-Acetylmuramic acid [extracellular space] <-> N-Acetyl-D-glucosamine(anhydrous)N-Acetylmuramic acid [periplasm] | several | - | - | -
Arbutin transport via diffusion (extracellular to periplasm) | Arbutin [extracellular space] -> Arbutin [periplasm] | several | - | - | -
L-arabinose transport via diffusion (extracellular to periplasm) | L-Arabinose [extracellular space] <-> L-Arabinose [periplasm] | several | - | - | -
L-arginine transport via diffusion (extracellular to periplasm) | L-Arginine [extracellular space] <-> L-Arginine [periplasm] | several | - | - | -
Beta-alanine transport via diffusion (extracellular to periplasm) | Beta-Alanine [extracellular space] <-> Beta-Alanine [periplasm] | several | - | - | -
Calcium (Ca+2) transport via diffusion (extracellular to periplasm) | Calcium [extracellular space] <-> Calcium [periplasm] | several | 3.6.3.8 | - | -
Cadmium (Cd+2) transport via diffusion (extracellular to periplasm) | Cadmium [extracellular space] <-> Cadmium [periplasm] | several | - | - | -
Citrate transport via diffusion (extracellular to periplasm) | Citrate [extracellular space] <-> Citrate [periplasm] | several | - | - | -
Cellobiose transport transport via diffusion extracellular to periplasm | Cellobiose [extracellular space] <-> Cellobiose [periplasm] | several | - | - | -
CMP transport via diffusion (extracellular to periplasm) | CMP [extracellular space] <-> CMP [periplasm] | several | - | - | -
CO2 transport via diffusion (extracellular to periplasm) | CO2 [extracellular space] <-> CO2 [periplasm] | several | - | none (spontaneous) | -
1,5-Diaminopentane transport via diffusion (extracellular to periplasm) | 1,5-Diaminopentane [extracellular space] <-> 1,5-Diaminopentane [periplasm] | several | - | - | -
Decanoate transport via diffusion (extracellular to periplasm) | Decanoate (n-C10:0) [extracellular space] <-> Decanoate (n-C10:0) [periplasm] | several | - | - | -
D-serine transport via diffusion (extracellular to periplasm) | D-Serine [extracellular space] <-> D-Serine [periplasm] | several | - | - | -
Ethanolamine transport via diffusion (extracellular) | Ethanolamine [extracellular space] <-> Ethanolamine [periplasm] | several | - | - | -
Iron (II) transport via diffusion (extracellular to periplasm) | Fe2+ [extracellular space] <-> Fe2+ [periplasm] | several | - | - | -
Iron (III) transport via diffusion (extracellular to periplasm) | Iron (Fe3+) [extracellular space] <-> Iron (Fe3+) [periplasm] | several | - | - | -
D-glucose 1-phosphate transport via diffusion | D-Glucose 1-phosphate [extracellular space] <-> D-Glucose 1-phosphate [periplasm] | several | - | - | -
Glycero-3-phosphocholine transport via diffusion (extracellular to periplasm) | Sn-Glycero-3-phosphocholine [extracellular space] <-> Sn-Glycero-3-phosphocholine [periplasm] | several | - | - | -
Glycero-3-phosphoethanolamine transport via diffusion (extracellular to periplasm) | Sn-Glycero-3-phosphoethanolamine [extracellular space] <-> Sn-Glycero-3-phosphoethanolamine [periplasm] | several | - | - | -
Glycerophoglycerol transport via diffusion (extracellular to periplasm) | Glycerophosphoglycerol [extracellular space] <-> Glycerophosphoglycerol [periplasm] | several | - | - | -
Glycero-3-phospho-1-inositol transport via diffusion (extracellular to periplasm) | Sn-Glycero-3-phospho-1-inositol [extracellular space] <-> Sn-Glycero-3-phospho-1-inositol [periplasm] | several | - | - | -
Glycerophosphserine transport via diffusion (extracellular to periplasm) | Glycerophosphoserine [extracellular space] <-> Glycerophosphoserine [periplasm] | several | - | - | -
Glycine betaine transport via diffusion (extracellular to periplasm) | Glycine betaine [extracellular space] <-> Glycine betaine [periplasm] | several | - | - | -
Glycerol-2-phosphate transport via diffusion (extracellular to periplasm) | Glycerol 2-phosphate [extracellular space] <-> Glycerol 2-phosphate [periplasm] | several | - | - | -
GMP transport via diffusion (extracellular to periplasm) | GMP [extracellular space] <-> GMP [periplasm] | several | - | - | -
Guanosine transport via diffusion (extracellular to periplasm) | Guanosine [extracellular space] <-> Guanosine [periplasm] | several | - | - | -
H2O transport via diffusion (extracellular to periplasm) | H2O [extracellular space] <-> H2O [periplasm] | several | - | none (spontaneous) | -
L-histidine transport via diffusion (extracellular to periplasm) | L-Histidine [extracellular space] <-> L-Histidine [periplasm] | several | - | - | -
L-homoserine transport via diffusion (extracellular to periplasm) | L-Homoserine [extracellular space] <-> L-Homoserine [periplasm] | several | - | - | -
Hexanoate transport via diffusion (extracellular to periplasm) | Hexanoate (n-C6:0) [extracellular space] <-> Hexanoate (n-C6:0) [periplasm] | several | - | - | -
Lactose transport via diffusion (extracellular to periplasm) | Lactose [extracellular space] <-> Lactose [periplasm] | several | - | - | -
L-lysine transport via diffusion (extracellular to periplasm) | L-Lysine [extracellular space] <-> L-Lysine [periplasm] | several | - | - | -
Malate transport via diffusion (extracellular to periplasm) | L-Malate [extracellular space] <-> L-Malate [periplasm] | several | - | - | -
Methanol transport via diffusion (extracellular to periplasm) | Methanol [extracellular space] <-> Methanol [periplasm] | several | - | none (spontaneous) | -
D-methionine transport via diffusion (extracellular to periplasm) | D-Methionine [extracellular space] <-> D-Methionine [periplasm] | several | - | - | -
Magnesium (Mg+2) transport via diffusion (extracellular to periplasm) | Magnesium [extracellular space] <-> Magnesium [periplasm] | several | - | - | -
S-methyl-L-methionine transport via diffusion (extracellular to periplasm) | S-Methyl-L-methionine [extracellular space] <-> S-Methyl-L-methionine [periplasm] | several | - | - | -
Ammonia transport via diffusion (extracellular to periplasm) | Ammonium [extracellular space] <-> Ammonium [periplasm] | several | - | none (spontaneous) | -
Nickel transport via diffusion (extracellular to periplasm) | Nickel [extracellular space] <-> Nickel [periplasm] | several | - | - | -
Oxygen transport via diffusion (extracellular to periplasm) | O2 [extracellular space] <-> O2 [periplasm] | several | - | none (spontaneous) | -
Octanoate transport via diffusion (extracellular to periplasm) | Octanoate (n-C8:0) [extracellular space] <-> Octanoate (n-C8:0) [periplasm] | several | - | - | -
Phenethylacetaldehyde transport via diffusion (extracellular to periplasm) | Phenylacetaldehyde [extracellular space] <-> Phenylacetaldehyde [periplasm] | several | - | - | -
Phenethylamine transport via diffusion (extracellular to periplasm) | Phenethylamine [extracellular space] <-> Phenethylamine [periplasm] | several | - | - | -
L-phenylalanine transport via diffusion (extracellular to periplasm) | L-Phenylalanine [extracellular space] <-> L-Phenylalanine [periplasm] | several | - | - | -
Propionate transport via diffusion | Propionate (n-C3:0) [extracellular space] <-> Propionate (n-C3:0) [periplasm] | several | - | - | -
Phosphonate transport via diffusion (extracellular to periplasm) | Phosphonate [extracellular space] <-> Phosphonate [periplasm] | several | - | - | -
L-proline transport via diffusion (extracellular to periplasm) | L-Proline [extracellular space] <-> L-Proline [periplasm] | several | - | - | -
Phospho-L-serine transport via diffusion (extracellular to periplasm) | O-Phospho-L-serine [extracellular space] <-> O-Phospho-L-serine [periplasm] | several | - | - | -
Ribose 5-phosphate transport via diffusion (extracellular to periplasm) | Alpha-D-Ribose 5-phosphate [extracellular space] <-> Alpha-D-Ribose 5-phosphate [periplasm] | several | - | - | -
Raffinose transport transport via diffusion extracellular to periplasm | Raffinose [extracellular space] <-> Raffinose [periplasm] | several | - | - | -
Shikimate transport via diffusion (extracellular to periplasm) | Shikimate [extracellular space] <-> Shikimate [periplasm] | several | - | - | -
Sulfite transport via diffusion (extracellular to periplasm) | Sulfite [extracellular space] <-> Sulfite [periplasm] | several | - | - | -
Sucrose transport transport via diffusion (extracellular to periplasm) | Sucrose [extracellular space] <-> Sucrose [periplasm] | several | - | - | -
Sucrose transport via permease | Sucrose [periplasm] -> Sucrose [cytosol] | several | - | k141_8_23 | -
Tetrathionate transport via diffusion extracellular to periplasm | Tetrathionate [extracellular space] <-> Tetrathionate [periplasm] | several | - | - | -
Phospho-L-threonine transport via diffusion (extracellular to periplasm) | L-Threonine O-3-phosphate [extracellular space] <-> L-Threonine O-3-phosphate [periplasm] | several | - | - | -
L-tryptophan transport via diffusion (extracellular to periplasm) | L-Tryptophan [extracellular space] <-> L-Tryptophan [periplasm] | several | - | - | -
L-tyrosine transport via diffusion (extracellular to periplasm) | L-Tyrosine [extracellular space] <-> L-Tyrosine [periplasm] | several | - | - | -
UMP transport via diffusion (extracellular to periplasm) | UMP [extracellular space] <-> UMP [periplasm] | several | - | - | -
Uracil transport via diffusion (extracellular to periplasm) | Uracil [extracellular space] <-> Uracil [periplasm] | several | - | - | -
Xanthine transport via diffusion (extracellular to periplasm) | Xanthine [extracellular space] <-> Xanthine [periplasm] | several | - | - | -
D-xylose transport via diffusion (extracellular to periplasm) | D-Xylose [extracellular space] <-> D-Xylose [periplasm] | several | - | - | -

Subsystem: Transport, Outer Membrane Porin